Butanoate metabolism in an organism or community that the file does not name
Subsystem of 1496.6002.PATRIC.KEGGprot.bhi (csbl/cdifficile_diet_interactions), a genome-scale metabolic model of an organism or community that the file does not name. It holds 9 reactions and 17 genes.
The model file names no subsystems; reactions are grouped by the subsystem or pathway that their identifiers have in BiGG, VMH, KEGG or MetaCyc, so a group may be only a fragment of its pathway.
Gene identifiers with a prefix, such as cdf:CD630_01120, appear to be sequence matches in KEGG and can belong to other species.

1. Butanoyl-Coa:Phosphate Butanoyltransferase (rxn00871_c), EC 2.3.1.19
   Phosphate + Butyryl-CoA <-> Butanoylphosphate + CoA  (cytosol)
   Genes: cdf:CD630_01120 or cdf:CD630_07150 or ddf:DEFDS_1240 or cni:Calni_0776 or cdf:CD630_24250

2. Atp:Butanoate 1-Phosphotransferase (rxn01236_c), EC 2.7.2.7
   ATP + Butyrate <-> ADP + Butanoylphosphate  (cytosol)
   Genes: cdf:CD630_24260 or cdf:CD630_01130 or cdf:CD630_23790

3. Vinylacetyl-CoA delta3-delta2-isomerase (rxn02171_c), EC 5.3.3.3
   3-Butenoyl-CoA <-> Crotonyl-CoA  (cytosol)
   Genes: cdf:CD630_23410

4. Succinate-Semialdehyde:Nadp+ Oxidoreductase (Coa-Acylating) (rxn16140_c), EC 1.2.1.76
   NADPH + H+ + Succinyl-CoA <-> NADP + CoA + 4-Oxobutanoate  (cytosol)
   Genes: cdf:CD630_23420

5. 4-Hydroxybutanoate:NAD+ oxidoreductase (rxn38972_c), EC 1.1.1.61, 1.2.1.16
   NADH + H+ + 4-Oxobutanoate <-> NAD + 4-Hydroxybutanoate  (cytosol)
   Genes: cdc:CD196_2181

6. RXN-8889 (rxn25216_c), EC 2.8.3.-
   4-Hydroxybutanoate + Acetyl-CoA <-> 4-Hydroxybutyryl-CoA + Acetate  (cytosol)
   Genes: ctyk:CTK_C07660 or cdf:CD630_23390 or med:MELS_0437

7. Butanoyl-CoA:acetate CoA-transferase (rxn00875_c), EC 2.8.3.8
   Acetate + Butyryl-CoA <-> Butyrate + Acetyl-CoA  (cytosol)
   Genes: cdf:CD630_26780 or cdc:CD196_2518

8. (R,R)-Butane-2,3-diol:NAD+ oxidoreductase (rxn02112_c), EC 1.1.1.4
   BDOH + NAD <-> ACTN + NADH + H+  (cytosol)
   Genes: magq:MGMAQ_3692

9. (R)-Acetoin:NAD+ oxidoreductase (rxn15373_c), EC 1.1.1.303
   (-)-acetoin + NAD <-> DTYL + NADH + H+  (cytosol)
   Genes: magq:MGMAQ_3692